EMBL GEMs Bacteroides caccae ATCC 43185: Mannan Metabolism
Organism: Bacteroides caccae ATCC 43185
6 reactions and 2 genes.
The model file names no subsystems; reactions are grouped by the subsystem or pathway that their identifiers have in BiGG, VMH, KEGG or MetaCyc, so a group may be only a fragment of its pathway.

- 149 H2O + Galactomannan (n=600 repeat units mannose, alpha-1,4 man) -> 150 Galactomannan(n=4 repeat units mannose, alpha-1,4 man) in the extracellular space. Hydrolysis of galactomannan (extracellular), encoded by WP_005677621.1.
- 99 H2O + Galactomannan (n=600 repeat units mannose, alpha-1,4 man) -> 100 Galactomannan(n=6 repeat units mannose, alpha-1,4 man) in the extracellular space. Hydrolysis of galactomannan (extracellular), encoded by WP_005677621.1.
- 124 H2O + Galactomannan (n=600 repeat units mannose, alpha-1,4 man) -> 75 Galactomannan(n=4 repeat units mannose, alpha-1,4 man) + 50 Galactomannan(n=6 repeat units mannose, alpha-1,4 man) in the extracellular space. Hydrolysis of galactomannan (extracellular), encoded by WP_005677621.1.
- H2O + Mannotetraose -> D-Mannose + Mannotriose (beta-1,4) in the cytosol. Mannase, encoded by WP_022042090.1.
- H2O + Mannotriose (beta-1,4) -> D-Mannose + Mannobiose (beta-1,4) in the cytosol. Mannase, encoded by WP_022042090.1.
- H2O + Mannobiose (beta-1,4) -> 2 D-Mannose in the cytosol. Mannase, encoded by WP_022042090.1.